One subsystem of AGORA2 Escherichia coli MS 107 1, a genome-scale metabolic model of Escherichia coli MS 107 1, version 2.01: 13 reactions and 14 genes.

1. adenylsuccinate lyase, EC 4.3.2.2
   N6-(1,2-Dicarboxyethyl)-AMP <=> AMP + Fumarate  (cytosol)
   Genes: (HMPREF9345_RS14505 or WP_000423729.1) or (WP_000423729.1 or HMPREF9345_RS14505)

2. adenylosuccinate lyase, EC 4.3.2.2
   (S)-2-[5-Amino-1-(5-phospho-D-ribosyl)imidazole-4-carboxamido]succinate <=> 5-Amino-1-(5-Phospho-D-ribosyl)imidazole-4-carboxamide + Fumarate  (cytosol)
   Genes: (WP_000423729.1 or HMPREF9345_RS14505) or (HMPREF9345_RS14505 or WP_000423729.1)

3. Phosphoribosylaminoimidazolecarboxamide Formyltransferase, EC 2.1.2.3
   10-Formyltetrahydrofolate + 5-Amino-1-(5-Phospho-D-ribosyl)imidazole-4-carboxamide <=> 5-Formamido-1-(5-phospho-D-ribosyl)imidazole-4-carboxamide + 5,6,7,8-Tetrahydrofolate  (cytosol)
   Genes: 679207.4.4742_12.peg

4. IMP Cyclohydrolase, EC 2.1.2.3, 3.5.4.10
   Water + IMP <=> 5-Formamido-1-(5-phospho-D-ribosyl)imidazole-4-carboxamide  (cytosol)
   Genes: 679207.4.4742_12.peg

5. Glutamine Phosphoribosyldiphosphate Amidotransferase, EC 2.4.2.14
   L-glutamine + Water + 5-Phospho-alpha-D-ribose 1-diphosphate => L-glutamate + Diphosphate + 5-Phospho-beta-D-ribosylamine  (cytosol)
   Genes: 679207.4.3048.peg

6. phosphoribosylglycinamide synthetase, EC 6.3.4.13
   ATP + Glycine + 5-Phospho-beta-D-ribosylamine => ADP + N1-(5-Phospho-D-ribosyl)glycinamide + proton + hydrogenphosphate  (cytosol)
   Genes: 679207.4.4741.peg

7. phosphoribosylglycinamide formyltransferase, irreversible, EC 2.1.2.2
   10-Formyltetrahydrofolate + N1-(5-Phospho-D-ribosyl)glycinamide => N2-Formyl-N1-(5-phospho-D-ribosyl)glycinamide + proton + 5,6,7,8-Tetrahydrofolate  (cytosol)
   Genes: 679207.4.1270_4.peg or 679207.4.2709_3.peg

8. Phosphoribosylformylglycinamidine Synthase, EC 6.3.5.3
   ATP + N2-Formyl-N1-(5-phospho-D-ribosyl)glycinamide + L-glutamine + Water => ADP + 2-(Formamido)-N1-(5-phospho-D-ribosyl)acetamidine + L-glutamate + proton + hydrogenphosphate  (cytosol)
   Genes: 679207.4.2647_5_6.peg or 679207.4.2647_5_6.peg

9. phosphoribosylaminoimidazole synthase, EC 6.3.3.1
   ATP + 2-(Formamido)-N1-(5-phospho-D-ribosyl)acetamidine => ADP + 5-amino-1-(5-phospho-D-ribosyl)imidazole + 2 proton + hydrogenphosphate  (cytosol)
   Genes: 679207.4.2710_8.peg

10. Phosphoribosylaminoimidazole carboxylase, EC 4.1.1.21
   5-amino-1-(5-phospho-D-ribosyl)imidazole + ATP + Bicarbonate => 5-amino-1-(5-phospho-D-ribosyl)imidazole-4-carboxylate + ADP + proton + hydrogenphosphate  (cytosol)
   Genes: 679207.4.4484_9.peg

11. phosphoribosylaminoimidazolesuccinocarboxamide synthase, EC 6.3.2.6
   5-amino-1-(5-phospho-D-ribosyl)imidazole-4-carboxylate + L-aspartate + ATP => (S)-2-[5-Amino-1-(5-phospho-D-ribosyl)imidazole-4-carboxamido]succinate + ADP + proton + hydrogenphosphate  (cytosol)
   Genes: 679207.4.2741_10.peg

12. GAR transformylase-T, EC 2.1.2.-
   ATP + Formate + N1-(5-Phospho-D-ribosyl)glycinamide => ADP + N2-Formyl-N1-(5-phospho-D-ribosyl)glycinamide + proton + hydrogenphosphate  (cytosol)
   Genes: WP_000173511.1 or HMPREF9345_RS17075

13. Insosine Kinase, EC 2.7.1.73
   ATP + Inosine => ADP + proton + IMP  (cytosol)
   Genes: HMPREF9345_RS15125

Subsystem: Purine synthesis